Path2Models BMID000000141855: Lysine degradation
Organism: Streptococcus thermophilus (strain ATCC BAA-250 / LMG 18311)
1 reaction.
The model assigns no subsystems; reactions are grouped by the KEGG pathway of their KEGG reaction, so a group may be only a fragment of its pathway. Arrows are two-way because the pipeline did not curate directions.

1. (S)-3-Hydroxybutanoyl-CoA hydro-lyase, EC 4.2.1.-, 4.2.1.116, 4.2.1.17, 4.2.1.55
   H2O + crotonoyl-CoA(4-) <=> (S)-3-hydroxybutanoyl-CoA(4-)  (intracellular)